Exchange and demand reactions in Bacillus thuringiensis serovar konkukian str 97 27
Subsystem of EMBL GEMs Bacillus thuringiensis serovar konkukian str 97 27, a genome-scale metabolic model of Bacillus thuringiensis serovar konkukian str 97 27. It holds 199 reactions.

Boundary reactions, extracellular space, both ways: D-Glucose; H2O; 2',3'-Cyclic AMP; 2',3'-Cyclic CMP; 2',3'-Cyclic GMP; 2',3'-Cyclic UMP; 2-Dehydro-D-gluconate; H+; 2 Hydroxymethyl phenol; 2-Phosphoglycolate; D-Glycerate 2-phosphate; L-Leucine; 3'-AMP; 3'-cmp; 3'-GMP; 3-Methylbutanoic acid; 3-Phospho-D-glycerate; 3'-UMP; 4-Hydroxybenzaldehyde; L-Alanine; Chloride; Dextrin; L-Arabinose; L Arabinitol; 4-Aminobutanoate; Acetoacetate; Acetaldehyde; N-Acetyl-D-glucosamine; Acetate; Choline; N-Acetylneuraminate; Phosphate; Riboflavin; R Acetoin; Adenosine; Inosine; Ammonium; 2-Oxoglutarate; L-Malate; D-Alanyl-D-alanine; L-Asparagine; D-Alanine; L-Glutamine; Glycine; L-Serine; L-Arginine; AMP; Cys-Gly; Maltose; Maltotriose; D Arabinose; Fe3+; Arbutin; L-Lysine; Ornithine; L-Aspartate; L-Phenylalanine; Potassium; L-Proline; Beta-Alanine; Cellobiose; Methanol; Alpha Methyl D glucoside; Beta Methylglucoside; Butanesulfonate; Butyrate (n-C4:0); Benzaldehyde; Benzoate; Calcium; 1,5-Diaminopentane; Citrate; Magnesium; Mn2+; Co2+; Zinc; Succinate; Formate; Oxalate; CMP; CO2; L-Carnitine; Cu2+; Cu+; O2; L-Cystathionine; L-Glutamate; Cytidine; Deoxyadenosine; DAMP; Decanoate (n-C10:0); DCMP; Deoxycytidine; DGMP; Deoxyguanosine; D-Lactate; Deoxyribose; D-Serine; DTMP; Deoxyuridine; D-Galacturonate; Ethanesulfonate; Ethanol; H2; Fe2+; Enterochelin; D-Fructose; Fumarate; Galactitol; Reduced glutathione; D Gluconate; D-Glucarate; D-Glucuronate; Glycerol 3-phosphate; Glycine betaine; Glycolate; Glycerol; GMP; Guanosine; Oxidized glutathione; Hydrogen peroxide; Guanine; Hydrogen sulfide; Protoheme; Hexanesulfonate; L-Histidine; 4-Hydroxyphenylacetate; Hydroquinone; Hypoxanthine; Taurine; L-Isoleucine; IMP; Isethionate; L-Cysteate; L-Lactate; Maltoheptaose; D-Mannose; Two linked disacharide pentapeptide murein units (uncrosslinked, middle of chain); Two disacharide linked murein units, pentapeptide crosslinked tetrapeptide (A2pm->D-ala) (middle of chain); Two disacharide linked murein units, pentapeptide corsslinked tripeptide (A2pm->A2pm) (middle of chain); Three linked disacharide pentapeptide murein units (uncrosslinked, middle of chain); Three disacharide linked murein units (pentapeptide crosslinked tetrapeptide (A2pm->D-ala) tetrapeptide corsslinked tetrapeptide (A2pm->D-ala)) (middle of chain); Two disacharide linked murein units, tetrapeptide corsslinked tetrapeptide (A2pm->D-ala) (middle of chain); Three disacharide linked murein units (tetrapeptide crosslinked tetrapeptide (A2pm->D-ala) & tetrapeptide corsslinked tetrapeptide (A2pm->D-ala)) (middle of chain); Two linked disacharide pentapeptide and tetrapeptide murein units (uncrosslinked, middle of chain); Two linked disacharide tetrapeptide murein units (uncrosslinked, middle of chain); Two linked disacharide tetrapeptide and tripeptide murein units (uncrosslinked, middle of chain); Two linked disacharide pentapeptide and tripeptide murein units (uncrosslinked, middle of chain); Melibiose; L-Methionine; L Methionine S oxide.

Boundary reactions, extracellular space, both ways: Molybdate; Undecaprenyl-diphospho-N-acetylmuramoyl-(N-acetylglucosamine)-L-ala-D-glu-meso-2,6-diaminopimeloyl-D-ala-D-ala; Undecaprenyl diphosphate; Methanesulfonate; Nitrous oxide; Nitrogen; NMN; Nitrite; UMP; Nitrate; Nitric oxide; Uridine; Undecaprenyl diphosphate galactose-rhamnose-mannose-abequose-acetyl; Octanoate (n-C8:0); L Ornithine; Phenylacetic acid; Phosphoenolpyruvate; (R)-Pantothenate; Propionate (n-C3:0); L-Prolinylglycine; Putrescine; Pullulan (n=1200 repeat units, alpha-1,4 and alph-1,6 bounds); Pyruvate; Sulfate; Urate; L-Tryptophan; L-Tyrosine; L-Valine; Raffinose; Spermidine; Urea; D-Ribose; Salicin; Sulfur; Sucrose; Sulfoacetate; Thiamin; Thymidine; Toluene; Trehalose; Undecaprenyl phosphate; Uracil; Xanthine; Xanthosine 5'-phosphate.

Boundary reactions, cytosol, leaves the system: P-Cresol; 5'-deoxyribose; Bis-molybdopterin guanine dinucleotide; (2R,4S)-2-methyl-2,3,3,4-tetrahydroxytetrahydrofuran; Siroheme.